Reactions with no subsystem in Bacillus cereus (strain AH820) (part 2 of 76)
Subsystem of Path2Models BMID000000140499, a genome-scale metabolic model of Bacillus cereus (strain AH820). It holds 771 reactions and 20000 genes.

reaction | equation | compartment | EC | gene rule | PMID
(S)-3-Methyl-2-oxopentanoate:[dihydrolipoyllysine-residue (2-methylpropanoyl)transferase] lipoyllysine 2-oxidoreductase (decarboxylating, acceptor-2-methylpropanoylating) | H(+) + (S)-3-methyl-2-oxovalerate + Enzyme N6-(lipoyl)lysine <-> CO(2) + [Dihydrolipoyllysine-residue (2-methylpropanoyl)transferase] S-(2-methylbutanoyl)dihydrolipoyllysine | intracellular | 1.2.4.4 | BCAH820_4181 or BCAH820_4182 | -
4-methyl-2-oxopentanoate:[dihydrolipoyllysine-residue (2-methylpropanoyl)transferase] lipoyllysine 2-oxidoreductase (decarboxylating, acceptor-2-methylpropanoylating) | H(+) + 4-methyl-2-oxopentanoate + Enzyme N6-(lipoyl)lysine <-> CO(2) + [Dihydrolipoyllysine-residue (2-methylpropanoyl)transferase] S-(3-methylbutanoyl)dihydrolipoyllysine | intracellular | 1.2.4.4 | BCAH820_4181 or BCAH820_4182 | -
pyruvate:NAD+ 2-oxidoreductase (CoA-acetylating) | CoA + pyruvate + NAD(+) <-> NADH(2-) + CO(2) + acetyl-CoA(4-) | intracellular | 1.2.1.-, 1.2.1.51, 1.2.4.1, 1.8.1.4, 2.3.1.12 | BCAH820_0490 or BCAH820_2776 or BCAH820_2777 or BCAH820_2779 or BCAH820_2780 or BCAH820_3984 or BCAH820_3985 or BCAH820_3986 or BCAH820_3987 or BCAH820_4183 or MetaCyc_GHSL_3997_MONOMER | -
Acetyl-CoA:carbon-dioxide ligase (ADP-forming) | acetyl-CoA(4-) + Carboxybiotin-carboxyl-carrier protein <-> malonyl-CoA(5-) + Holo-[carboxylase] | intracellular | 6.4.1.2 | BCAH820_2561 or BCAH820_2562 or BCAH820_4204 or BCAH820_4205 or BCAH820_4715 or BCAH820_4716 | -
biotin-carboxyl-carrier-protein:carbon-dioxide ligase (ADP-forming) | ATP + bicarbonate + Holo-[carboxylase] <-> Carboxybiotin-carboxyl-carrier protein + ADP + phosphate | intracellular | 6.3.4.14 | BCAH820_2561 or BCAH820_4204 or BCAH820_2562 or BCAH820_4205 or BCAH820_4715 or BCAH820_4716 | -
MNXR61852_i | H(+) + ADP + phosphate + malonyl-CoA <-> acetyl-CoA(4-) + ATP + bicarbonate | intracellular | 6.4.1.2 | MetaCyc_GHSL_2574_MONOMER or MetaCyc_GHSL_2575_MONOMER or MetaCyc_GHSL_4218_MONOMER or MetaCyc_GHSL_4217_MONOMER or MetaCyc_GHSL_4728_MONOMER or MetaCyc_GHSL_4729_MONOMER | -
MNXR22361_i | H(+) + 3-oxo-24-(isopropanoyl)-cholest-4,24-dien-26-oyl-CoA + ADP + phosphate <-> 3-oxo-24-ethyl-cholest-4,24-dien-26-oyl-CoA + ATP + bicarbonate | intracellular | 6.4.1.- | - | -
MNXR62687_i | 3-oxo-24-ethyl-cholest-4,24-dien-26-oyl-CoA + AH2 <-> 3-oxo-24-ethyl-cholest-4-en-26-oyl-CoA + an oxidized electron acceptor | intracellular | 1.3.99.- | - | -
MNXR22363_i | 2 H(+) + 3-oxo-24-ethyl-cholest-4-en-26-oate + CoA + ATP <-> 3-oxo-24-ethyl-cholest-4-en-26-oyl-CoA + diphosphate(3-) + AMP | intracellular | 6.2.1.- | - | -
MNXR2010_i | diphosphate(3-) + AMP + oleoyl-CoA(4-) <-> CoA + ATP + oleate | intracellular | 6.2.1.3 | MetaCyc_GHSL_976_MONOMER or MetaCyc_GHSL_1180_MONOMER or MetaCyc_GHSL_1978_MONOMER or MetaCyc_GHSL_2031_MONOMER or MetaCyc_GHSL_3053_MONOMER or MetaCyc_GHSL_3652_MONOMER or MetaCyc_GHSL_4651_MONOMER | -
MNXR22237_i | H2O + an all-trans-retinyl ester <-> oleate + all-trans-retinol | intracellular | 3.1.1.1 | MetaCyc_GHSL_2746_MONOMER or MetaCyc_GHSL_3061_MONOMER or MetaCyc_GHSL_3666_MONOMER or MetaCyc_GHSL_5230_MONOMER | -
MNXR58323_i | 2 H2O + linoleate + an oxidized electron acceptor <-> AH2 + oleate + dioxygen | intracellular | 1.14.19.-, 1.14.19.6 | MetaCyc_GHSL_410_MONOMER or MetaCyc_GHSL_3011_MONOMER | -
MNXR57578_i | 2 H(+) + 2-iminoacetate + 5'-deoxyadenosine + L-methionine zwitterion + 4-methylphenol + an oxidized electron acceptor <-> S-adenosyl-L-methionine + AH2 + L-tyrosine zwitterion | intracellular | 4.1.99.19 | - | -
MNXR63289_i | H(+) + 2-acetyllactate + an oxidized electron acceptor <-> CO(2) + butane-2,3-dione + AH2 | intracellular | - | - | -
ammonia:acceptor oxidoreductase | AH2 + hydroxylamine <-> NH4(+) + H2O + an oxidized electron acceptor | intracellular | 1.7.99.1 | MetaCyc_GHSL_3471_MONOMER | -
(R)-2-hydroxy-acid:acceptor 2-oxidoreductase | pyruvate + AH2 <-> (R)-lactate + an oxidized electron acceptor | intracellular | 1.1.99.6 | MetaCyc_GHSL_1517_MONOMER or MetaCyc_GHSL_5028_MONOMER | -
NADH:acceptor oxidoreductase | H(+) + NADH(2-) + an oxidized electron acceptor <-> AH2 + NAD(+) | intracellular | 1.6.99.3, 1.6.99.5 | MetaCyc_GHSL_3203_MONOMER or MetaCyc_GHSL_886_MONOMER or MetaCyc_GHSL_2858_MONOMER or MetaCyc_GHSL_5050_MONOMER or MetaCyc_GHSL_5051_MONOMER or MetaCyc_GHSL_5061_MONOMER or MetaCyc_GHSL_5192_MONOMER or MetaCyc_GHSL_5404_MONOMER | -
donor:hydrogen-peroxide oxidoreductase | 2 H2O + an oxidized electron acceptor <-> hydrogen peroxide + AH2 | intracellular | 1.11.1.16, 1.11.1.21, 1.11.1.7 | MetaCyc_GHSL_950_MONOMER or MetaCyc_GHSL_3037_MONOMER or MetaCyc_GHSL_3185_MONOMER | -
MNXR61977_i | 2 H(+) + 3 AH2 + heme b + 3 dioxygen <-> Fe(2+) + 3 H2O + biliverdin(2-) + carbon monoxide + 3 an oxidized electron acceptor | intracellular | 1.14.99.3 | MetaCyc_GHSL_4669_MONOMER | -
MNXR57577_i | 3 H(+) + 5'-deoxyadenosine + formate + L-methionine zwitterion + 4-amino-2-methyl-5-phosphonatomethylpyrimidine(2-) + carbon monoxide <-> S-adenosyl-L-methionine + 5-amino-1-(5-phosphonato-D-ribosyl)imidazol-3-ium | intracellular | 4.1.99.17 | MetaCyc_GHSL_5331_MONOMER | -
S-Adenosyl-L-methionine:unsaturated-phospholipid methyltransferase (cyclizing) | H(+) + S-adenosyl-L-homocysteine + a phospholipid cyclopropane fatty acid <-> a phospholipid olefinic fatty acid + S-adenosyl-L-methionine | intracellular | 2.1.1.79 | MetaCyc_GHSL_3439_MONOMER | -
MNXR24120_i | 2 H(+) + an epoxyqueuosine34 in tRNA + adenine + L-methionine zwitterion <-> a 7-aminomethyl-7-deazaguanosine34 in tRNA + S-adenosyl-L-methionine | intracellular | 2.4.99.17 | MetaCyc_GHSL_4512_MONOMER | -
MNXR63854_i | 7-ammoniomethyl-7-deazaguanine + a guanine34 in tRNA <-> a 7-aminomethyl-7-deazaguanosine34 in tRNA + guanine | intracellular | 2.4.2.29 | MetaCyc_GHSL_4511_MONOMER | -
MNXR62085_i | H(+) + queuine + a guanine34 in tRNA <-> guanine + queuosine at position 34 of a tRNA | intracellular | 2.4.2.29 | MetaCyc_GHSL_4511_MONOMER | -
MNXR49556_i | an epoxyqueuosine34 in tRNA <-> queuosine at position 34 of a tRNA | intracellular | - | MetaCyc_GHSL_556_MONOMER | -
MNXR24172_i | H2O + guanosine <-> aldehydo-D-ribose + guanine | intracellular | 3.2.2.1 | MetaCyc_GHSL_2428_MONOMER | -
MNXR5507_i | H2O + cytidine <-> aldehydo-D-ribose + cytosine | intracellular | 3.2.2.- | - | -
MNXR20082_i | H2O + adenosine <-> adenine + aldehydo-D-ribose | intracellular | 3.2.2.7 | MetaCyc_GHSL_3572_MONOMER | -
MNXR6175_i | H2O + uridine <-> uracil + aldehydo-D-ribose | intracellular | 3.2.2.3 | MetaCyc_GHSL_3572_MONOMER | -
MNXR22786_i | H(+) + ribose-1-arsenate + dihydrolipoate <-> lipoate + aldehydo-D-ribose + arsenite(1-) | intracellular | - | MetaCyc_GHSL_5912_MONOMER or MetaCyc_GHSL_3214_MONOMER | -
MNXR62118_i | H(+) + ADP + D-ribose 5-phosphate <-> aldehydo-D-ribose + ATP | intracellular | 2.7.1.15 | MetaCyc_GHSL_732_MONOMER | -
MNXR24255_i | beta-D-ribose <-> aldehydo-D-ribose | intracellular | - | - | -
MNXR24028_i | H2O + arsenite(1-) + an oxidized glutaredoxin <-> a reduced glutaredoxin + arsenate(2-) | intracellular | 1.20.4.1 | MetaCyc_GHSL_5912_MONOMER or MetaCyc_GHSL_3214_MONOMER | -
MNXR37677_i | purine ribonucleoside + arsenate(2-) <-> ribose-1-arsenate + purine nucleobase | intracellular | 2.4.2.1 | MetaCyc_GHSL_1566_MONOMER or MetaCyc_GHSL_4123_MONOMER | -
RXN-14029 | a purine 2'-deoxyribonucleoside: + phosphate <-> purine nucleobase + 2-deoxy-alpha-D-ribose 1-phosphate(2-) | intracellular | - | MetaCyc_GHSL_1566_MONOMER or MetaCyc_GHSL_4123_MONOMER | -
MNXR37237_i | purine ribonucleoside + phosphate <-> alpha-D-ribose 1-phosphate(2-) + purine nucleobase | intracellular | 2.4.2.1 | MetaCyc_GHSL_1566_MONOMER or MetaCyc_GHSL_4123_MONOMER | -
MNXR62083_i | H(+) + pyrimidine nucleoside + phosphate <-> alpha-D-ribose 1-phosphate(2-) + pyrimidine nucleobase | intracellular | 2.4.2.2 | MetaCyc_GHSL_1943_MONOMER or MetaCyc_GHSL_4122_MONOMER | -
MNXR62751_i | H2O + a [lipoyl-carrier protein] N6-lipoyl-L-lysine <-> lipoate + lipoylprotein | intracellular | 3.5.1.- | - | -
MNXR24114_i | H(+) + an apo glycine-cleavage complex H protein + lipoate + ATP <-> diphosphate(3-) + AMP + a [glycine-cleavage complex H protein] N6-lipoyl-L-lysine | intracellular | 2.7.7.63 | MetaCyc_GHSL_1178_MONOMER or MetaCyc_GHSL_4241_MONOMER or MetaCyc_GHSL_5494_MONOMER | -
MNXR23378_i | H(+) + NADH(2-) + a [glycine-cleavage complex H protein] N6-lipoyl-L-lysine <-> a [glycine-cleavage complex H protein] N6-dihydrolipoyl-L-lysine + NAD(+) | intracellular | 1.8.1.4 | - | -
MNXR20390_i | a [glycine-cleavage complex H protein] N6-aminomethyldihydrolipoyl-L-lysine + (6S)-5,6,7,8-tetrahydrofolate <-> a [glycine-cleavage complex H protein] N6-dihydrolipoyl-L-lysine + NH4(+) + (6R)-5,10-methylenetetrahydrofolate | intracellular | 2.1.2.10 | MetaCyc_GHSL_4260_MONOMER | -
R09093 | (6R)-5,10-methylenetetrahydrofolate + H2O <-> formaldehyde + (6S)-5,6,7,8-tetrahydrofolate | intracellular | - | - | -
methanol:hydrogen-peroxide oxidoreductase | 2 H2O + formaldehyde <-> methanol + hydrogen peroxide | intracellular | 1.11.1.21, 1.11.1.6, 1.11.1.7 | BCAH820_0939 or BCAH820_1236 or BCAH820_3024 or BCAH820_3172 | -
MNXR24752_i | H(+) + methanol + salicylate <-> methyl salicylate + H2O | intracellular | 3.1.1.1 | MetaCyc_GHSL_2746_MONOMER or MetaCyc_GHSL_3061_MONOMER or MetaCyc_GHSL_3666_MONOMER or MetaCyc_GHSL_5230_MONOMER | -
MNXR62209_i | H2O + methyl (-)-jasmonate <-> H(+) + methanol + jasmonate | intracellular | 3.1.1.1 | MetaCyc_GHSL_2746_MONOMER or MetaCyc_GHSL_3061_MONOMER or MetaCyc_GHSL_3666_MONOMER or MetaCyc_GHSL_5230_MONOMER | -
MNXR21002_i | H(+) + methanol + indole-3-acetate <-> methyl indole-3-acetate + H2O | intracellular | 3.1.1.1 | MetaCyc_GHSL_2746_MONOMER or MetaCyc_GHSL_3061_MONOMER or MetaCyc_GHSL_3666_MONOMER or MetaCyc_GHSL_5230_MONOMER | -
MNXR63976_i | H2O + methyl β-D-glucoside 6-phosphate <-> methanol + beta-D-glucose 6-phosphate(2-) | intracellular | 3.2.1.86 | MetaCyc_GHSL_5312_MONOMER | -
MNXR24841_i | H2O + alpha,alpha-trehalose 6-phosphate(2-) <-> beta-D-glucose + beta-D-glucose 6-phosphate(2-) | intracellular | 3.2.1.93 | MetaCyc_GHSL_697_MONOMER | -
MNXR19762_i | beta-D-glucose + a debranched limit dextrin <-> a limit dextrin with short branches + H2O | intracellular | 3.2.1.33 | - | -
MNXR63669_i | limit dextrin <-> a limit dextrin with short branches | intracellular | 2.4.1.25 | - | -
MNXR61839_i | H2O + 6-phosphonato-beta-D-glucosyl-(1->4)-D-glucose(2-) <-> beta-D-glucose + beta-D-glucose 6-phosphate(2-) | intracellular | 3.2.1.86 | MetaCyc_GHSL_5312_MONOMER | -
MNXR63103_i | H2O + linustatin <-> beta-D-glucose + linamarin | intracellular | 3.2.1.21 | MetaCyc_GHSL_3057_MONOMER | -
MNXR63102_i | H2O + (R)-4-hydroxymandelonitrile beta-D-glucoside <-> beta-D-glucose + hydrogen cyanide + 4-hydroxybenzaldehyde | intracellular | 3.2.1.21 | MetaCyc_GHSL_3057_MONOMER | -
cellobiose glucohydrolase | 2 beta-D-glucose <-> beta-cellobiose + H2O | intracellular | 3.2.1.108, 3.2.1.21, 3.2.1.74 | MetaCyc_GHSL_3057_MONOMER | -
MNXR49061_i | beta-D-glucose + a non glucosylated glucose acceptor <-> beta-D-glucoside + H2O | intracellular | 3.2.1.21 | MetaCyc_GHSL_3057_MONOMER | -
MNXR61961_i | beta-D-glucose + L-glutamine residue <-> an ubiquinol + D-glucono-1,5-lactone | intracellular | 1.1.5.2 | - | -
MNXR62587_i | 5 H(+) + 2 H2O + 2 L-glutamine residue <-> 5 H(+) + 2 an ubiquinol + dioxygen | intracellular | 1.10.3.10, 1.10.3.11 | MetaCyc_GHSL_1992_MONOMER or MetaCyc_GHSL_1993_MONOMER or MetaCyc_GHSL_4007_MONOMER or MetaCyc_GHSL_4927_MONOMER or MetaCyc_GHSL_4928_MONOMER or MetaCyc_GHSL_5328_MONOMER or MetaCyc_GHSL_5329_MONOMER | -
MNXR63940_i | nitrite + H2O + L-glutamine residue <-> an ubiquinol + nitrate | intracellular | 1.7.99.4 | MetaCyc_GHSL_2171_MONOMER or MetaCyc_GHSL_2172_MONOMER or MetaCyc_GHSL_2174_MONOMER | -
MNXR61449_i | 2 a reduced c-type cytochrome + L-glutamine residue <-> an ubiquinol + 2 ferricytochrome c | intracellular | 1.10.2.2 | - | -
MNXR62271_i | ethanol + L-glutamine residue <-> an ubiquinol + acetaldehyde | intracellular | 1.1.5.5 | MetaCyc_GHSL_4465_MONOMER | -
MNXR62045_i | 5 H(+) + NADH(2-) + L-glutamine residue <-> 4 H(+) + an ubiquinol + NAD(+) | intracellular | 1.6.5.3 | MetaCyc_GHSL_886_MONOMER or MetaCyc_GHSL_5404_MONOMER or MetaCyc_GHSL_5396_MONOMER or MetaCyc_GHSL_5397_MONOMER or MetaCyc_GHSL_5398_MONOMER or MetaCyc_GHSL_5399_MONOMER or MetaCyc_GHSL_5400_MONOMER or MetaCyc_GHSL_5401_MONOMER or MetaCyc_GHSL_5402_MONOMER or MetaCyc_GHSL_5403_MONOMER or MetaCyc_GHSL_5405_MONOMER or MetaCyc_GHSL_5406_MONOMER | -
MNXR64189_i | succinate(2-) + L-glutamine residue <-> an ubiquinol + fumarate(2-) | intracellular | 1.3.5.1 | MetaCyc_GHSL_4643_MONOMER | -
MNXR63984_i | H(+) + an ubiquinol + (S)-1-pyrroline-5-carboxylate <-> L-proline + L-glutamine residue | intracellular | - | MetaCyc_GHSL_5135_MONOMER | -
MNXR63912_i | H(+) + NADH(2-) + L-glutamine residue <-> an ubiquinol + NAD(+) | intracellular | 1.6.5.3, 1.6.5.9 | MetaCyc_GHSL_886_MONOMER or MetaCyc_GHSL_5404_MONOMER | -
MNXR63948_i | (S)-dihydroorotate + L-glutamine residue <-> an ubiquinol + orotate | intracellular | 1.3.5.2, 1.3.99.11 | MetaCyc_GHSL_3911_MONOMER | -
MNXR63900_i | L-glutamine residue + sn-glycerol 3-phosphate(2-) <-> an ubiquinol + glycerone phosphate | intracellular | 1.1.5.3 | - | -
MNXR63906_i | 4 H(+) + 2 H2O + 2 L-glutamine residue <-> 4 H(+) + 2 an ubiquinol + dioxygen | intracellular | 1.10.3.- | MetaCyc_GHSL_1992_MONOMER or MetaCyc_GHSL_1993_MONOMER or MetaCyc_GHSL_4007_MONOMER or MetaCyc_GHSL_4927_MONOMER or MetaCyc_GHSL_4928_MONOMER or MetaCyc_GHSL_5328_MONOMER or MetaCyc_GHSL_5329_MONOMER | -
MNXR26404_i | dioxygen + L-tyrosine zwitterion <-> L-dopaquinone zwitterion + H2O | intracellular | 1.14.18.1 | MetaCyc_GHSL_5864_MONOMER | -
N-ethylglycine:oxygen oxidoreductase (deaminating) | H2O + N-ethylglycine zwitterion + dioxygen <-> hydrogen peroxide + glyoxylate + ethylamine | intracellular | 1.4.3.19 | MetaCyc_GHSL_2854_MONOMER or MetaCyc_GHSL_818_MONOMER | -
sarcosine:oxygen oxidoreductase (deaminating) | H2O + sarcosine + dioxygen <-> hydrogen peroxide + methylammonium + glyoxylate | intracellular | 1.4.3.19 | MetaCyc_GHSL_2854_MONOMER or MetaCyc_GHSL_2857_MONOMER or MetaCyc_GHSL_818_MONOMER | -
MNXR62931_i | H(+) + 2-iminoacetate + H2O <-> NH4(+) + glyoxylate | intracellular | 1.4.3.19 | - | -
MNXR22522_i | 2 H2O + acetyl-CoA(4-) <-> 5 H(+) + CoA + glyoxylate | intracellular | - | - | -
MNXR3074_i | D-threo-isocitrate(3-) <-> succinate(2-) + glyoxylate | intracellular | 4.1.3.1 | MetaCyc_GHSL_1221_MONOMER | -
R02508 | H(+) + succinate(2-) + cystathionine <-> L-cysteine zwitterion + O-succinyl-L-homoserinate(1-) | intracellular | 2.5.1.48 | BCAH820_4276 | -
O3-acetyl-L-serine:thiosulfate 2-amino-2-carboxyethyltransferase (reducing, L-cysteine-forming) | H(+) + thioredoxin + trioxidosulfanidosulfate(1-) + O-acetyl-L-serine zwitterion <-> thioredoxin disulfide + acetate + L-cysteine zwitterion + HSO(3)(-) | intracellular | 2.5.1.47, 2.5.1.49, 4.2.99.8 | BCAH820_0076 or BCAH820_1875 or BCAH820_4453 or BCAH820_5501 | -
citrate oxaloacetate-lyase (forming acetate from the pro-S carboxymethyl group of citrate) | citrate <-> acetate + oxaloacetate | intracellular | 4.1.3.6 | BCAH820_2367 or BCAH820_4709 | -
MNXR20754_i | H(+) + phenylmercury acetate <-> Hg(2+) + benzene + acetate | intracellular | 4.99.1.2 | - | -
O-acetyl-L-homoserine:methanethiol 3-amino-3-carboxypropyltransferase | H(+) + acetate + L-methionine zwitterion <-> methanethiol + O-acetyl-L-homoserine zwitterion | intracellular | 2.5.1.49, 4.2.99.10 | MetaCyc_GHSL_5516_MONOMER | -
MNXR62620_i | 2 CO(2) + methanethiol + ethene <-> 4-methylthio-2-oxobutanoate + hydroxyl | intracellular | - | - | -
MNXR62621_i | H(+) + Fe(2+) + hydrogen peroxide <-> Fe(3+) + H2O + hydroxyl | intracellular | - | - | -
MNXR62372_i | H(+) + 8-oxo-dGTP <-> dGTP(3-) + hydroxyl | intracellular | - | - | -
MNXR62371_i | H(+) + 8-oxo-GTP <-> GTP + hydroxyl | intracellular | - | - | -
MNXR24366_i | H2O + dGTP(3-) + an oxidized flavodoxin <-> a reduced flavodoxin + GTP | intracellular | - | - | -
RXN-13991 | a 7,8-dihydroxy-long-chain acyl-[acp]: + dioxygen + a reduced flavodoxin <-> 7-oxoheptanoyl-[acyl-carrier-protein]: + an n-alkanal + 2 H2O + an oxidized flavodoxin | intracellular | - | - | -
RXN-13834 | acyl-[acyl-carrier protein] + 2 a reduced flavodoxin + 3 dioxygen <-> a pimelyl-[acp] + an n-alkanal + 2 an oxidized flavodoxin + 3 H2O + H(+) | intracellular | - | - | -
MNXR37414_i | H(+) + a pimelyl-[acp] + L-alanine zwitterion <-> 8-amino-7-oxononanoic acid zwitterion + CO(2) + holo-[acyl-carrier protein] | intracellular | 2.3.1.47 | MetaCyc_GHSL_4154_MONOMER | -
MNXR63989_i | an octanoyl-[acp] + lipoylprotein <-> a [lipoyl-carrier protein] N6-octanoyl-L-lysine + holo-[acyl-carrier protein] | intracellular | 2.3.1.181 | - | -
MNXR63990_i | 2 5'-deoxyadenosine + 2 L-methionine zwitterion + a [lipoyl-carrier protein] N6-lipoyl-L-lysine <-> 2 S-adenosyl-L-methionine + a [lipoyl-carrier protein] N6-octanoyl-L-lysine + 2 hydrogen sulfide | intracellular | 2.8.1.8 | MetaCyc_GHSL_5090_MONOMER | -
MNXR63877_i | ATP + octanoate + lipoylprotein <-> diphosphate(3-) + AMP + a [lipoyl-carrier protein] N6-octanoyl-L-lysine | intracellular | - | - | -
MNXR14612_i | diphosphate(3-) + RNA <-> RNA + ribonucleoside triphosphate | intracellular | 2.7.7.48, 2.7.7.6 | MetaCyc_GHSL_116_MONOMER or MetaCyc_GHSL_117_MONOMER or MetaCyc_GHSL_118_MONOMER or MetaCyc_GHSL_153_MONOMER or MetaCyc_GHSL_3897_MONOMER or MetaCyc_GHSL_5447_MONOMER | -
MNXR17217_i | RNA + ribonucleoside diphosphate <-> RNA + phosphate | intracellular | 2.7.7.56, 2.7.7.8 | MetaCyc_GHSL_4584_MONOMER or MetaCyc_GHSL_3831_MONOMER | -
ATP:nucleoside-diphosphate phosphotransferase | H(+) + ATP + ribonucleoside diphosphate <-> ribonucleoside triphosphate + ADP | intracellular | 2.7.4.6 | MetaCyc_GHSL_1620_MONOMER | -
NTP phosphohydrolase | H2O + ribonucleoside triphosphate <-> 2 H(+) + ribonucleoside diphosphate + phosphate | intracellular | 3.6.1.15, 3.6.4.13 | MetaCyc_GHSL_4583_MONOMER | -
MNXR38000_i | ribonucleoside diphosphate + an uncharged tRNA <-> a tRNA precursor with a short 3' extension + phosphate | intracellular | 2.7.7.56 | MetaCyc_GHSL_4584_MONOMER | -
MNXR19665_i | a tRNA precursor with a 5' extension and a short 3' extension <-> a single-stranded RNA + a tRNA precursor with a short 3' extension | intracellular | 3.1.26.5 | MetaCyc_GHSL_5612_MONOMER | -
MNXR24308_i | a tRNA precursor with a 5' extension <-> a single-stranded RNA + an uncharged tRNA | intracellular | 3.1.26.5 | MetaCyc_GHSL_5612_MONOMER | -
MNXR19663_i | RNase III mRNA processing substrate <-> RNase III processing product mRNA + 2 a single-stranded RNA | intracellular | 3.1.26.3 | MetaCyc_GHSL_3876_MONOMER | -
MNXR38002_i | a tRNA precursor with a short 3' extension <-> an uncharged tRNA + a nucleoside monophosphate | intracellular | 3.1.13.5 | - | -
MNXR61655_i | H2O + a RNA-DNA hybrid <-> DNA + a nucleoside monophosphate | intracellular | 3.1.26.4 | MetaCyc_GHSL_1705_MONOMER or MetaCyc_GHSL_3863_MONOMER or MetaCyc_GHSL_4683_MONOMER | -
MNXR61637_i | H2O + single-stranded DNA <-> a single-stranded oligodeoxyribonucleotide + a nucleoside monophosphate | intracellular | 3.1.11.6 | MetaCyc_GHSL_4212_MONOMER or MetaCyc_GHSL_4213_MONOMER | -
5'-ribonucleotide phosphohydrolase | H2O + a nucleoside monophosphate <-> ribonucleoside + phosphate | intracellular | 3.1.3.31, 3.1.3.5 | MetaCyc_GHSL_3184_MONOMER or MetaCyc_GHSL_3718_MONOMER or MetaCyc_GHSL_4137_MONOMER or MetaCyc_GHSL_5094_MONOMER | -
MNXR38001_i | a tRNA precursor with a 5' extension and a short 3' extension <-> a tRNA precursor with a 5' extension + a nucleoside monophosphate | intracellular | 3.1.13.5 | - | -
MNXR37944_i | a tRNA precursor with a 5' extension and a long 3' trailer <-> a tRNA precursor with a 5' extension + a nucleoside monophosphate | intracellular | 3.1.13.1 | MetaCyc_GHSL_5229_MONOMER | -
MNXR37999_i | ribonucleoside diphosphate + a tRNA precursor with a 5' extension <-> a tRNA precursor with a 5' extension and a short 3' extension + phosphate | intracellular | 2.7.7.56 | MetaCyc_GHSL_4584_MONOMER | -
MNXR24313_i | a polycistronic tRNA precursor <-> a tRNA precursor with a 5' extension and a short 3' extension + a polycistronic tRNA precursor | intracellular | 3.1.26.12 | - | -
MNXR37998_i | a tRNA precursor with a 5' extension and a long 3' trailer <-> a tRNA precursor with a 5' extension and a short 3' extension + a nucleoside monophosphate | intracellular | 3.1.13.1 | MetaCyc_GHSL_3831_MONOMER | -
RXN0-7023 | RNase R degradation substrate RNA: + H2O <-> a nucleoside monophosphate + a diribonucleotide: | intracellular | - | MetaCyc_GHSL_5229_MONOMER | -
MNXR37948_i | DNA <-> a nucleoside monophosphate | intracellular | 3.1.11.- | MetaCyc_GHSL_2410_MONOMER or MetaCyc_GHSL_4179_MONOMER | -
MNXR36846_i | DNA <-> DNA + a nucleoside monophosphate | intracellular | 3.1.11.2 | MetaCyc_GHSL_3763_MONOMER | -
MNXR62054_i | H2O + a dinucleotide (nucleic acid) <-> 2 H(+) + 2 a nucleoside monophosphate | intracellular | 3.6.1.9 | MetaCyc_GHSL_448_MONOMER | -
MNXR61938_i | DNA + NAD(+) + (deoxynucleotides)(m) <-> AMP + beta-nicotinamide D-ribonucleotide + (deoxynucleotides)(m) | intracellular | 6.5.1.2 | MetaCyc_GHSL_347_MONOMER | -
MNXR36914_i | DNA + 2,6-diamino-5-formamido-4-hydroxypyrimidine <-> a DNA containing ring-opened 7-methylguanine + H2O | intracellular | 3.2.2.23 | MetaCyc_GHSL_4714_MONOMER | -
MNXR61647_i | H2O + DNA <-> a 5'-phospho terminated DNA + a 3'-hydroxy terminated DNA | intracellular | 3.1.21.7 | MetaCyc_GHSL_46_MONOMER or MetaCyc_GHSL_236_MONOMER | -
MNXR61738_i | DNA + an alkylated nucleobase <-> an alkylated DNA + H2O | intracellular | 3.2.2.21 | MetaCyc_GHSL_971_MONOMER or MetaCyc_GHSL_3766_MONOMER | -